L-methionine biosynthesis IV (archaea) in Dorea formicigenerans ATCC 27755
Subsystem of Generated by homology with MetaCyc database (JunGeng/Microbiota-D3), a genome-scale metabolic model of Dorea formicigenerans ATCC 27755. It holds 3 reactions and 4 genes.

1. cob(I)alamin-dependent methionine synthase (HOMOCYSMETB12-RXN), EC 2.1.1.13
   5-METHYL-THF-GLU-N + L-homocysteine => L-methionine + H4PteGlun  (system)
   Genes: NQ560_RS08430

2. aspartate kinase;aspartokinase (ASPARTATEKIN-RXN), EC 2.7.2.4
   ATP + L-aspartate => ADP + L-aspartyl-4-phosphate  (system)
   Genes: NQ560_RS09335 or NQ560_RS07520

3. aspartate semialdehyde dehydrogenase;aspartate-beta-semialdehyde dehydrogenase;aspartate-semialdehyde dehydrogenase (ASPARTATE-SEMIALDEHYDE-DEHYDROGENASE-RXN), EC 1.2.1.11
   L-aspartate 4-semialdehyde + NADP+ + phosphate <=> L-aspartyl-4-phosphate + NADPH + H+  (system)
   Genes: asd